Pyrimidine metabolism in Helicobacter pylori Aklavik86
Subsystem of 1055532.3 (emmamglass/PATHGENN), a genome-scale metabolic model of Helicobacter pylori Aklavik86. It holds 42 reactions and 34 genes.
The model file names no subsystems; reactions are grouped by the subsystem or pathway that their identifiers have in BiGG, VMH, KEGG or MetaCyc, so a group may be only a fragment of its pathway.
Gene identifiers with a prefix, such as hpyk:HPAKL86_03395, appear to be sequence matches in KEGG and can belong to other species.

1. 5'-Nucleotidase (Dcmp), EC 3.1.3.-, 3.1.3.5
   dCMP + H2O -> Deoxycytidine + Phosphate  (cytosol)
   Genes: hpyk:HPAKL86_03395 or tnr:Thena_1171 or hsd:SD1D_2073

2. Deoxycytidine aminohydrolase, EC 3.5.4.14, 3.5.4.5
   H2O + H+ + Deoxycytidine <-> NH3 + Deoxyuridine  (cytosol)
   Genes: dau:Daud_2046

3. deoxyuridine:orthophosphate 2-deoxy-D-ribosyltransferase, EC 2.4.2.1, 2.4.2.23, 2.4.2.3
   Phosphate + Deoxyuridine <-> Uracil + deoxyribose-1-phosphate  (cytosol)
   Genes: grl:LPB144_01320 or hpyk:HPAKL86_05905

4. ATP:deoxyuridine 5'-phosphotransferase, EC 2.7.1.21
   ATP + Deoxyuridine <-> ADP + H+ + dUMP  (cytosol)

5. 5'-Nucleotidase (Dump), EC 3.1.3.5
   H2O + dUMP -> Deoxyuridine + Phosphate  (cytosol)
   Genes: hpyk:HPAKL86_03395 or tnr:Thena_1171 or hsd:SD1D_2073

6. ATP:dUMP phosphotransferase, EC 2.7.4.4, 2.7.4.9
   ATP + H+ + dUMP <-> ADP + dUDP  (cytosol)
   Genes: hpyk:HPAKL86_00570

7. 2'-Deoxyuridine 5'-diphosphate:oxidized-thioredoxin, EC 1.17.4.1
   UDP + trdrd <-> dUDP + trdox + H2O  (cytosol)
   Genes: hpyk:HPAKL86_05800 or hpyk:HPAKL86_04345

8. Dudp Phosphotransferase, EC 2.7.4.6
   ATP + dUDP <-> ADP + dUTP  (cytosol)
   Genes: hpyk:HPAKL86_05985

9. Dutp Pyrophosphatase, EC 3.6.1.19, 3.6.1.23
   dUTP + H2O -> PPi + dUMP + 2 H+  (cytosol)
   Genes: hpf:HPF30_0468 or hhm:BN341_17700

10. 5,10-Methylenetetrahydrofolate,Nadph:Dump C-Methyltransferase, EC 2.1.1.148
   5-10-Methylenetetrahydrofolate + dUMP + FADH2 <-> FAD + Tetrahydrofolate + dTMP  (cytosol)
   Genes: hpc:HPPC_07505

11. 5'-nucleotidase (dTMP), EC 3.1.3.35, 3.1.3.5
   dTMP + H2O -> Thymidine + Phosphate  (cytosol)
   Genes: hpyk:HPAKL86_03395 or tnr:Thena_1171 or hsd:SD1D_2073

12. Thymidylate Kinase, EC 2.7.4.12, 2.7.4.13, 2.7.4.9
   ATP + H+ + dTMP <-> dTDP + ADP  (cytosol)
   Genes: hpyk:HPAKL86_00570

13. Dtdp Phosphotransferase, EC 2.7.4.6
   ATP + dTDP <-> TTP + ADP  (cytosol)
   Genes: hpyk:HPAKL86_05985

14. Dctp Deaminase, EC 3.5.4.13
   dCTP + H2O + H+ <-> NH3 + dUTP  (cytosol)
   Genes: hpyk:HPAKL86_05510

15. 2'-Deoxycytidine diphosphate:oxidized-thioredoxin 2'-oxidoreductase, EC 1.17.4.1
   CDP + trdrd <-> dCDP + H2O + trdox  (cytosol)
   Genes: hpyk:HPAKL86_05800 or hpyk:HPAKL86_04345

16. Dcdp Phosphotransferase, EC 2.7.4.6
   ATP + dCDP <-> ADP + dCTP  (cytosol)
   Genes: hpyk:HPAKL86_05985

17. Thioredoxin Reductase (Nadph), EC 1.6.4.5, 1.8.1.9
   NADPH + H+ + trdox <-> NADP + trdrd  (cytosol)
   Genes: mhad:B586_16720 or hpyk:HPAKL86_02280 or tsh:Tsac_0928 or hpyk:HPAKL86_04490

18. Cytidine-5'-Monophosphate Phosphohydrolase, EC 3.1.3.5, 3.1.3.91
   CMP + H2O -> Cytidine + Phosphate  (cytosol)
   Genes: hpyk:HPAKL86_03395 or tnr:Thena_1171

19. Cytidine Deaminase, EC 3.5.4.5
   H2O + H+ + Cytidine <-> NH3 + Uridine  (cytosol)
   Genes: dau:Daud_2046

20. 3-Hydroxypropionate:Nadp+ Oxidoreductase, EC 1.1.1.-, 1.1.1.298
   Hydracrylic acid + NADP <-> 3-Oxopropanoate + NADPH + H+  (cytosol)
   Genes: hpyk:HPAKL86_05705

21. ODCase, EC 4.1.1.23
   Orotidylic acid + H+ -> CO2 + UMP  (cytosol)
   Genes: hpyk:HPAKL86_00025

22. Rxnqt-4150, EC 3.1.3.5
   UMP + H2O -> Uridine + Phosphate  (cytosol)
   Genes: hpyk:HPAKL86_03395 or tnr:Thena_1171

23. Ump Kinase, EC 2.7.4.14, 2.7.4.22, 2.7.4.4
   ATP + H+ + UMP <-> ADP + UDP  (cytosol)
   Genes: hpf:HPF30_0553

24. CARBPSYN-RXN, EC 6.3.5.5
   H2O + 2 ATP + L-Glutamine + H2CO3 -> 2 ADP + Phosphate + L-Glutamate + 2 H+ + Carbamoylphosphate  (cytosol)
   Genes: hpyk:HPAKL86_04620 or haxi:HAALTHF_04080n or hpyk:HPAKL86_01245

25. ASPCARBTRANS-RXN, EC 2.1.3.2
   L-Aspartate + Carbamoylphosphate -> Phosphate + H+ + N-Carbamoyl-L-aspartate  (cytosol)
   Genes: hpyk:HPAKL86_04055

26. Dihydroorotase, EC 3.5.2.3
   H+ + N-Carbamoyl-L-aspartate <-> H2O + S-Dihydroorotate  (cytosol)
   Genes: hpyk:HPAKL86_02560 or hpyk:HPAKL86_01965

27. (S)-dihydroorotate:quinone oxidoreductase, EC 1.3.5.2
   S-Dihydroorotate + Chinone <-> Orotate + Quinol  (cytosol)
   Genes: hpyk:HPAKL86_03255

28. OPRT, EC 2.4.2.10
   PPi + H+ + Orotidylic acid <-> PRPP + Orotate  (cytosol)
   Genes: hpyk:HPAKL86_06680

29. Beta-ureidopropionase, EC 3.5.1.6
   3-Ureidopropanoate + H2O + 2 H+ -> CO2 + NH3 + beta-Alanine  (cytosol)
   Genes: hhe:HH_1352

30. 3-Ureidoisobutyrate amidohydrolase, EC 3.5.1.6
   3-Ureidoisobutyrate + H2O + 2 H+ -> L-3-Amino-isobutyrate + CO2 + NH3  (cytosol)
   Genes: hhe:HH_1352

31. 2',3'-Cyclic UMP 3'-nucleotidohydrolase, EC 3.1.4.16
   2',3'-Cyclic UMP + H2O <-> 3'-UMP + H+  (cytosol)
   Genes: hpyk:HPAKL86_01815

32. 3'-nucleotidase (3'-UMP), EC 3.1.3.6
   H2O + 3'-UMP -> Phosphate + Uridine  (cytosol)
   Genes: hpyk:HPAKL86_01815

33. 2',3'-Cyclic CMP 3'-nucleotidohydrolase, EC 3.1.4.16
   2',3'-Cyclic CMP + H2O <-> 3'-CMP + H+  (cytosol)
   Genes: hpyk:HPAKL86_01815

34. 3'-nucleotidase (3'-cMP), EC 3.1.3.6
   H2O + 3'-CMP -> Phosphate + Cytidine  (cytosol)
   Genes: hpyk:HPAKL86_01815

35. 5-Methylcytosine aminohydrolase, EC 3.5.4.1
   5-Methylcytosine + H2O + H+ <-> Thymine + NH3  (cytosol)
   Genes: loki:Lokiarch_40350

36. Cytosine aminohydrolase, EC 3.5.4.1
   Cytosine + H2O + H+ -> NH3 + Uracil  (cytosol)
   Genes: loki:Lokiarch_40350

37. ATP:UDP phosphotransferase, EC 2.7.4.6
   ATP + UDP <-> ADP + UTP  (cytosol)
   Genes: hpyk:HPAKL86_05985

38. CTP synthase, EC 6.3.4.2
   UTP + H2O + ATP + L-Glutamine -> ADP + Phosphate + L-Glutamate + CTP + 2 H+  (cytosol)
   Genes: hhm:BN341_18130 or heq:HPF32_0960

39. CTP aminohydrolase, EC 3.5.4.13
   H2O + CTP + H+ <-> NH3 + UTP  (cytosol)
   Genes: hpyk:HPAKL86_05510

40. Utp:Ammonia Ligase (Adp-Forming), EC 6.3.4.2
   ATP + NH3 + UTP -> ADP + Phosphate + CTP + 2 H+  (cytosol)
   Genes: hhm:BN341_18130 or heq:HPF32_0960

41. ATP:CDP phosphotransferase, EC 2.7.4.6
   ATP + CDP <-> ADP + CTP  (cytosol)
   Genes: hpyk:HPAKL86_05985

42. Atp:2'-Deoxy-5-Hydroxymethylcytidine-5'-Diphosphate Phosphotransferase, EC 2.7.4.6
   2'-Deoxy-5-hydroxymethylcytidine-5'-diphosphate + ATP <-> 2'-Deoxy-5-hydroxymethylcytidine-5'-triphosphate + ADP  (cytosol)
   Genes: hpyk:HPAKL86_05985